AGORA 1.03 Yersinia bercovieri ATCC 43970: Transport, extracellular (part 2 of 2)
Organism: Yersinia bercovieri ATCC 43970
190 reactions and 209 genes.

reaction | equation | compartment | EC | gene rule | PMID
Glycyl-L-proline transport via ABC system | ATP [cytosol] + Glycylproline [extracellular space] + H2O [cytosol] -> ADP [cytosol] + Glycylproline [cytosol] + H+ [cytosol] + phosphate [cytosol] | several | - | g.1013.peg.2101 or g.1013.peg.2830 or g.1013.peg.2121 or (g.1013.peg.173 or g.1013.peg.869 or g.1013.peg.2384) or g.1013.peg.2596 | -
Glycyl-L-tyrosine transport via ABC system | ATP [cytosol] + Glycyl-L-tyrosine [extracellular space] + H2O [cytosol] -> ADP [cytosol] + Glycyl-L-tyrosine [cytosol] + H+ [cytosol] + phosphate [cytosol] | several | - | g.1013.peg.2101 or g.1013.peg.2830 or g.1013.peg.2121 or (g.1013.peg.2384 or g.1013.peg.173 or g.1013.peg.869) or g.1013.peg.2596 | -
Glycine Reversible Transport via Proton Symport | Glycine [extracellular space] + H+ [extracellular space] <-> Glycine [cytosol] + H+ [cytosol] | several | - | g.1013.peg.1273 | -
glutathione transport | Reduced glutathione [extracellular space] -> Reduced glutathione [cytosol] | several | - | - | -
guanine transport in via proton symport | Guanine [extracellular space] + H+ [extracellular space] -> Guanine [cytosol] + H+ [cytosol] | several | - | - | -
H2O Transport via Diffusion | H2O [extracellular space] <-> H2O [cytosol] | several | - | unknown gene | -
h2s transport (diffusion) | Hydrogen sulfide [extracellular space] <-> Hydrogen sulfide [cytosol] | several | - | - | -
Hexadecanoate transport via proton symport | H+ [extracellular space] + Hexadecanoate (n-C16:0) [extracellular space] -> H+ [cytosol] + Hexadecanoate (n-C16:0) [cytosol] | several | - | g.1013.peg.469 | -
Heme transport via ABC system | ATP [cytosol] + H2O [cytosol] + Protoheme [extracellular space] -> ADP [cytosol] + H+ [cytosol] + Protoheme [cytosol] + phosphate [cytosol] | several | 3.6.3.41 | - | -
Mercury (Hg+2) ABC transporter | ATP [cytosol] + H2O [cytosol] + Hg2+ [cytosol] -> ADP [cytosol] + H+ [cytosol] + Hg2+ [extracellular space] + phosphate [cytosol] | several | - | g.1013.peg.1254 or g.1013.peg.338 | -
Histamine transport out via proton symport | H+ [cytosol] + histamium [cytosol] -> H+ [extracellular space] + histamium [extracellular space] | several | - | - | -
L-histidine transport via ABC system | ATP [cytosol] + H2O [cytosol] + L-histidine [extracellular space] -> ADP [cytosol] + H+ [cytosol] + L-histidine [cytosol] + phosphate [cytosol] | several | 3.6.3.21 | (g.1013.peg.1411 or g.1013.peg.2177) or (g.1013.peg.1164 or g.1013.peg.2900) or (g.1013.peg.1459 or g.1013.peg.868) or (g.1013.peg.1578 or g.1013.peg.2615) | -
Hypoxanthine Transport | Hypoxanthine [extracellular space] <-> Hypoxanthine [cytosol] | several | - | g.1013.peg.859 | -
L-isoleucine transport via ABC system | ATP [cytosol] + H2O [cytosol] + L-isoleucine [extracellular space] -> ADP [cytosol] + H+ [cytosol] + L-isoleucine [cytosol] + phosphate [cytosol] | several | - | g.1013.peg.1458 or g.1013.peg.1586 or g.1013.peg.1806 or g.1013.peg.1984 | -
L-isoleucine reversible transport via proton symport | H+ [extracellular space] + L-isoleucine [extracellular space] <-> H+ [cytosol] + L-isoleucine [cytosol] | several | - | g.1013.peg.3828 | -
L-leucine transport via ABC system | ATP [cytosol] + H2O [cytosol] + L-leucine [extracellular space] -> ADP [cytosol] + H+ [cytosol] + L-leucine [cytosol] + phosphate [cytosol] | several | - | g.1013.peg.1458 or g.1013.peg.1586 or g.1013.peg.1806 or g.1013.peg.1984 or g.1013.peg.1079 | -
L-leucine reversible transport via proton symport | H+ [extracellular space] + L-leucine [extracellular space] <-> H+ [cytosol] + L-leucine [cytosol] | several | - | g.1013.peg.3828 | -
maltohexaose transport via ABC system | ATP [cytosol] + H2O [cytosol] + Maltohexaose [extracellular space] -> ADP [cytosol] + H+ [cytosol] + Maltohexaose [cytosol] + phosphate [cytosol] | several | - | (g.1013.peg.1500 or g.1013.peg.2552) or g.1013.peg.1938 or g.1013.peg.1039 or g.1013.peg.1666 or g.1013.peg.1977 | -
Maltotriose transport via ABC system | ATP [cytosol] + H2O [cytosol] + maltotriose [extracellular space] -> ADP [cytosol] + H+ [cytosol] + maltotriose [cytosol] + phosphate [cytosol] | several | 3.6.3 | (g.1013.peg.1500 or g.1013.peg.2552) or (g.1013.peg.1666 and g.1013.peg.1938 and g.1013.peg.1977 and g.1013.peg.1039) | -
maltose transport via ABC system | ATP [cytosol] + H2O [cytosol] + Maltose [extracellular space] -> ADP [cytosol] + H+ [cytosol] + Maltose [cytosol] + phosphate [cytosol] | several | 3.6.3.19 | (g.1013.peg.2552 or g.1013.peg.1500) or g.1013.peg.1666 or (g.1013.peg.1977 and g.1013.peg.1039 and g.1013.peg.1938) | -
maltose transport via PEP:Pyr PTS | Maltose [extracellular space] + Phosphoenolpyruvate [cytosol] -> Maltose 6-phosphate [cytosol] + pyruvate [cytosol] | several | - | (g.1013.peg.2552 or g.1013.peg.1500) or (g.1013.peg.2124 and g.1013.peg.2796 and g.1013.peg.2810 and g.1013.peg.2796) | -
mannose transport via ABC transporter | ATP [cytosol] + H2O [cytosol] + D-Mannose [extracellular space] -> ADP [cytosol] + H+ [cytosol] + D-Mannose [cytosol] + phosphate [cytosol] | several | - | - | -
D-mannose transport via PEP:Pyr PTS | D-Mannose [extracellular space] + Phosphoenolpyruvate [cytosol] -> D-Mannose 6-phosphate [cytosol] + pyruvate [cytosol] | several | - | g.1013.peg.3620 or (g.1013.peg.3147 and g.1013.peg.2124 and g.1013.peg.3147 and g.1013.peg.2810 and g.1013.peg.3060) | -
L-methionyl-L-alanine transport via ABC system | ATP [cytosol] + H2O [cytosol] + L-methionyl-L-alanine [extracellular space] -> ADP [cytosol] + H+ [cytosol] + L-methionyl-L-alanine [cytosol] + phosphate [cytosol] | several | - | g.1013.peg.2101 or g.1013.peg.2830 or g.1013.peg.2121 or (g.1013.peg.173 or g.1013.peg.869 or g.1013.peg.2384) or g.1013.peg.2596 | -
D-methionine transport via ABC system | ATP [cytosol] + H2O [cytosol] + D-Methionine [extracellular space] -> ADP [cytosol] + H+ [cytosol] + D-Methionine [cytosol] + phosphate [cytosol] | several | - | unknown gene and (g.1013.peg.321 or g.1013.peg.1417 or g.1013.peg.1803) and (g.1013.peg.1940 or g.1013.peg.1676 or g.1013.peg.733) | -
L-methionine S-oxide transport via ABC system | ATP [cytosol] + H2O [cytosol] + L-Methionine Sulfoxide [extracellular space] -> ADP [cytosol] + H+ [cytosol] + L-Methionine Sulfoxide [cytosol] + phosphate [cytosol] | several | - | (g.1013.peg.1940 or g.1013.peg.733 or g.1013.peg.1676) and unknown gene and (g.1013.peg.1417 or g.1013.peg.321 or g.1013.peg.1803) | -
L-methionine-S-oxide reductase, reversible | L-Methionine Sulfoxide + Reduced thioredoxin <-> H2O + L-methionine + Oxidized thioredoxin | cytosol | - | g.1013.peg.121 | -
L-methionine reversible transport via proton symport | H+ [extracellular space] + L-methionine [extracellular space] <-> H+ [cytosol] + L-methionine [cytosol] | several | - | - | -
L-methionine R-oxide transport via ABC system | ATP [cytosol] + H2O [cytosol] + L-methionine-R-sulfoxide [extracellular space] -> ADP [cytosol] + H+ [cytosol] + L-methionine-R-sulfoxide [cytosol] + phosphate [cytosol] | several | - | (g.1013.peg.1940 or g.1013.peg.1676 or g.1013.peg.733) and unknown gene and (g.1013.peg.321 or g.1013.peg.1417 or g.1013.peg.1803) | -
L-methionine transport via ABC system | ATP [cytosol] + H2O [cytosol] + L-methionine [extracellular space] -> ADP [cytosol] + H+ [cytosol] + L-methionine [cytosol] + phosphate [cytosol] | several | - | (g.1013.peg.1803 or g.1013.peg.1417 or g.1013.peg.321) and unknown gene and (g.1013.peg.1676 or g.1013.peg.733 or g.1013.peg.1940) | -
mannitol transport via PEP:Pyr PTS | D-Mannitol [extracellular space] + Phosphoenolpyruvate [cytosol] -> D-Mannitol 1-phosphate [cytosol] + pyruvate [cytosol] | several | - | g.1013.peg.1955 and g.1013.peg.1955 and g.1013.peg.1955 and g.1013.peg.2810 and g.1013.peg.2124 | -
manganese transport via ABC system | ATP [cytosol] + H2O [cytosol] + Mn2+ [extracellular space] -> ADP [cytosol] + H+ [cytosol] + Mn2+ [cytosol] + phosphate [cytosol] | several | 3.6.3.35 | g.1013.peg.3115 and g.1013.peg.3226 and g.1013.peg.3591 and g.1013.peg.3512 | -
manganese transport in via proton symport | H+ [extracellular space] + Mn2+ [extracellular space] -> H+ [cytosol] + Mn2+ [cytosol] | several | - | g.1013.peg.3714 | -
Nicotinic acid transport by proton symport reversible | H+ [cytosol] + Nicotinate [cytosol] <-> H+ [extracellular space] + Nicotinate [extracellular space] | several | - | - | -
Sodium Proton Antiporter (H:Na Is 1:1) | H+ [extracellular space] + Sodium [cytosol] <-> H+ [cytosol] + Sodium [extracellular space] | several | - | g.1013.peg.3502 or g.1013.peg.2066 or (unknown gene and g.1013.peg.2066) | -
Transport of Ammonium ion | Ammonium [extracellular space] <-> Ammonium [cytosol] | several | - | g.1013.peg.1384 | -
nickel transport via ABC system | ATP [cytosol] + H2O [cytosol] + nickel [extracellular space] -> ADP [cytosol] + H+ [cytosol] + nickel [cytosol] + phosphate [cytosol] | several | 3.6.3.24 | g.1013.peg.1774 | -
NMN permease | NMN [extracellular space] -> NMN [cytosol] | several | - | g.1013.peg.2248 | -
O2 Transport (Diffusion) | O2 [extracellular space] <-> O2 [cytosol] | several | - | unknown gene | -
Octadecanoate transport via proton symport | H+ [extracellular space] + octadecanoate (n-C18:0) [extracellular space] -> H+ [cytosol] + octadecanoate (n-C18:0) [cytosol] | several | - | g.1013.peg.469 | -
Lead (Pb+2) ABC transporter | ATP [cytosol] + H2O [cytosol] + Lead [cytosol] -> ADP [cytosol] + H+ [cytosol] + Lead [extracellular space] + phosphate [cytosol] | several | - | g.1013.peg.338 or g.1013.peg.1254 | -
L-phenylalanine reversible transport via proton symport | H+ [extracellular space] + L-phenylalanine [extracellular space] <-> H+ [cytosol] + L-phenylalanine [cytosol] | several | - | (g.1013.peg.2899 or g.1013.peg.115) and unknown gene | -
phosphate transport via ABC system | ATP [cytosol] + H2O [cytosol] + phosphate [extracellular space] -> ADP [cytosol] + H+ [cytosol] + 2 phosphate [cytosol] | several | 3.6.3.27 | (g.1013.peg.3746 or g.1013.peg.425) and (g.1013.peg.220 or g.1013.peg.3377) and (g.1013.peg.3507 or g.1013.peg.83) and (g.1013.peg.3217 or g.1013.peg.286) | -
Transport of Orthophosphate | H+ [extracellular space] + phosphate [extracellular space] <-> H+ [cytosol] + phosphate [cytosol] | several | - | g.1013.peg.605 | -
PIt7ir | 3 Sodium [extracellular space] + phosphate [extracellular space] -> 3 Sodium [cytosol] + phosphate [cytosol] | several | - | g.1013.peg.40 | -
Pantothenate sodium symporter | Sodium [extracellular space] + (R)-Pantothenate [extracellular space] -> Sodium [cytosol] + (R)-Pantothenate [cytosol] | several | - | g.1013.peg.245 | -
Diphosphate export via proton symport | H+ [cytosol] + Diphosphate [cytosol] -> H+ [extracellular space] + Diphosphate [extracellular space] | several | - | g.1013.peg.605 | -
3-phenylpropionate transport via proton symport, reversible | H+ [extracellular space] + Phenylpropanoate [extracellular space] <-> H+ [cytosol] + Phenylpropanoate [cytosol] | several | - | g.1013.peg.151 | -
Transport of Proline via Pat4 | L-proline [extracellular space] <-> L-proline [cytosol] | several | - | g.1013.peg.3136 or g.1013.peg.436 or g.1013.peg.850 or g.1013.peg.1255 or g.1013.peg.276 | -
L proline transport in via proton symport | H+ [extracellular space] + L-proline [extracellular space] -> H+ [cytosol] + L-proline [cytosol] | several | - | g.1013.peg.3136 or g.1013.peg.436 or g.1013.peg.1255 or g.1013.peg.276 or g.1013.peg.850 | -
Na+/Proline-L Symporter | Sodium [extracellular space] + L-proline [extracellular space] -> Sodium [cytosol] + L-proline [cytosol] | several | - | g.1013.peg.1846 | -
Putrescine-ABC transport | ATP [cytosol] + H2O [cytosol] + Putrescine [extracellular space] -> ADP [cytosol] + H+ [cytosol] + phosphate [cytosol] + Putrescine [cytosol] | several | 3.6.3.31 | unknown genes and g.1013.peg.1011 and g.1013.peg.1814 and unknown gene and g.1013.peg.1487 | -
putrescine transport in via proton symport | H+ [extracellular space] + Putrescine [extracellular space] -> H+ [cytosol] + Putrescine [cytosol] | several | - | g.1013.peg.473 | -
Pyridoxamine transport via ECF transporter | ATP [cytosol] + H2O [cytosol] + Pyridoxamine [extracellular space] -> ADP [cytosol] + H+ [cytosol] + phosphate [cytosol] + Pyridoxamine [cytosol] | several | - | - | -
Pyridoxine transport via ECF transporter | ATP [cytosol] + H2O [cytosol] + Pyridoxine [extracellular space] -> ADP [cytosol] + H+ [cytosol] + phosphate [cytosol] + Pyridoxine [cytosol] | several | - | - | -
Pyridoxal transport via ECF transporter | ATP [cytosol] + H2O [cytosol] + Pyridoxal [extracellular space] -> ADP [cytosol] + H+ [cytosol] + phosphate [cytosol] + Pyridoxal [cytosol] | several | - | - | -
salicin transport via PEP:Pyr PTS | Phosphoenolpyruvate [cytosol] + Salicin [extracellular space] -> pyruvate [cytosol] + Salicin 6-phosphate [cytosol] | several | - | g.1013.peg.2810 and (g.1013.peg.431 or g.1013.peg.2274) and (g.1013.peg.2274 or g.1013.peg.431) and g.1013.peg.2124 and (g.1013.peg.2274 or g.1013.peg.431) | -
D sorbitol transport via PEPPyr PTS | Phosphoenolpyruvate [cytosol] + D-glucitol [extracellular space] -> pyruvate [cytosol] + D-Sorbitol 6-phosphate [cytosol] | several | - | g.1013.peg.3318 and g.1013.peg.2810 and g.1013.peg.2124 and g.1013.peg.3032 and g.1013.peg.3501 | -
L-serine reversible transport via proton symport | H+ [extracellular space] + L-serine [extracellular space] <-> H+ [cytosol] + L-serine [cytosol] | several | - | g.1013.peg.1273 | -
Siroheme transport via ABC system | ATP [cytosol] + H2O [cytosol] + Siroheme [extracellular space] -> ADP [cytosol] + H+ [cytosol] + phosphate [cytosol] + Siroheme [cytosol] | several | - | - | -
sulfite transport via permease | Sulfite [extracellular space] <-> Sulfite [cytosol] | several | - | - | -
sulfate transport in via proton symport | H+ [extracellular space] + sulfate [extracellular space] <-> H+ [cytosol] + sulfate [cytosol] | several | - | g.1013.peg.292 or g.1013.peg.2229 | -
spermidine transport via ABC system | ATP [cytosol] + H2O [cytosol] + Spermidine [extracellular space] -> ADP [cytosol] + H+ [cytosol] + phosphate [cytosol] + Spermidine [cytosol] | several | 3.6.3.31 | unknown genes and g.1013.peg.1814 and g.1013.peg.1011 and unknown genes and g.1013.peg.1487 | -
Dopamine transport out via proton symport | H+ [cytosol] + serotonin(1+) [cytosol] -> H+ [extracellular space] + serotonin(1+) [extracellular space] | several | - | - | -
sucrose transport via PEP:Pyr PTS | Phosphoenolpyruvate [cytosol] + Sucrose [extracellular space] -> pyruvate [cytosol] + Sucrose 6-phosphate [cytosol] | several | - | g.1013.peg.2007 and g.1013.peg.2007 and g.1013.peg.2124 and g.1013.peg.2810 | -
sulfate transport via ABC system | ATP [cytosol] + H2O [cytosol] + sulfate [extracellular space] -> ADP [cytosol] + H+ [cytosol] + phosphate [cytosol] + sulfate [cytosol] | several | 3.6.3.25 | g.1013.peg.2061 or (g.1013.peg.3833 and g.1013.peg.3005 and g.1013.peg.3707 and g.1013.peg.3751) | -
taurine transport via ABC system | ATP [cytosol] + H2O [cytosol] + Taurine [extracellular space] -> ADP [cytosol] + H+ [cytosol] + phosphate [cytosol] + Taurine [cytosol] | several | 3.6.3.36 | g.1013.peg.927 or g.1013.peg.507 or g.1013.peg.705 | -
thiamine transport via ABC system | ATP [cytosol] + H2O [cytosol] + Thiamin [extracellular space] -> ADP [cytosol] + H+ [cytosol] + phosphate [cytosol] + Thiamin [cytosol] | several | - | g.1013.peg.892 and g.1013.peg.63 and g.1013.peg.828 | -
L-threonine reversible transport via proton symport | H+ [extracellular space] + L-threonine [extracellular space] <-> H+ [cytosol] + L-threonine [cytosol] | several | - | - | -
trehalose transport via PEP:Pyr PTS | Phosphoenolpyruvate [cytosol] + Trehalose [extracellular space] -> pyruvate [cytosol] + alpha,alpha-Trehalose 6-phosphate [cytosol] | several | 2.7.1.69 | g.1013.peg.2810 and g.1013.peg.2124 and g.1013.peg.3454 and g.1013.peg.3454 | -
L-tryptophan reversible transport via proton symport | H+ [extracellular space] + L-tryptophan [extracellular space] <-> H+ [cytosol] + L-tryptophan [cytosol] | several | - | g.1013.peg.579 or (g.1013.peg.115 or g.1013.peg.2899) | -
Tryptamine transport out via proton symport | H+ [cytosol] + tryptaminium [cytosol] -> H+ [extracellular space] + tryptaminium [extracellular space] | several | - | - | -
thiosulfate transport via ABC system | ATP [cytosol] + H2O [cytosol] + thiosulfate(2-) [extracellular space] -> ADP [cytosol] + H+ [cytosol] + phosphate [cytosol] + thiosulfate(2-) [cytosol] | several | 3.6.3.25 | g.1013.peg.3005 or g.1013.peg.3707 | -
Tetradecanoate transport via proton symport | H+ [extracellular space] + tetradecanoate (n-C14:0) [extracellular space] -> H+ [cytosol] + tetradecanoate (n-C14:0) [cytosol] | several | - | g.1013.peg.469 | -
Tyramine transport in via proton symport reversible | H+ [extracellular space] + tyraminium [extracellular space] <-> H+ [cytosol] + tyraminium [cytosol] | several | - | - | -
L-tyrosine reversible transport via proton symport | H+ [extracellular space] + L-tyrosine [extracellular space] <-> H+ [cytosol] + L-tyrosine [cytosol] | several | - | (g.1013.peg.115 or g.1013.peg.2899) or g.1013.peg.3783 | -
uracil transport in via proton symport | H+ [extracellular space] + uracil [extracellular space] -> H+ [cytosol] + uracil [cytosol] | several | - | g.1013.peg.3690 | -
Urea Transport via Facilitate Diffusion | Urea [extracellular space] <-> Urea [cytosol] | several | - | g.1013.peg.1425 | -
L-valine transport via ABC system | ATP [cytosol] + H2O [cytosol] + L-valine [extracellular space] -> ADP [cytosol] + H+ [cytosol] + phosphate [cytosol] + L-valine [cytosol] | several | - | g.1013.peg.1458 or g.1013.peg.1586 or g.1013.peg.1806 or g.1013.peg.1984 | -
L-valine reversible transport via proton symport | H+ [extracellular space] + L-valine [extracellular space] <-> H+ [cytosol] + L-valine [cytosol] | several | - | g.1013.peg.3828 | -
xanthine transport in via proton symport | H+ [extracellular space] + Xanthine [extracellular space] -> H+ [cytosol] + Xanthine [cytosol] | several | - | g.1013.peg.3664 | -
D-xylose transport via ABC system | ATP [cytosol] + H2O [cytosol] + aldehydo-D-xylose [extracellular space] -> ADP [cytosol] + H+ [cytosol] + phosphate [cytosol] + aldehydo-D-xylose [cytosol] | several | - | g.1013.peg.750 and g.1013.peg.27 and g.1013.peg.261 | -
Major Facilitator(MFS) TCDB:2.A.1.14.6 | Chloride [extracellular space] <-> Chloride [cytosol] | several | - | g.1013.peg.2812 | -
cobalt transport in/out via permease (no H+) | Co2+ [cytosol] <-> Co2+ [extracellular space] | several | - | g.1013.peg.15 or g.1013.peg.2703 | -
Cobalt transport via ABC system | ATP [cytosol] + Co2+ [extracellular space] + H2O [cytosol] -> ADP [cytosol] + Co2+ [cytosol] + H+ [cytosol] + phosphate [cytosol] | several | - | - | -
Copper transport via ABC system | ATP [cytosol] + Cu2+ [extracellular space] + H2O [cytosol] -> ADP [cytosol] + Cu2+ [cytosol] + H+ [cytosol] + phosphate [cytosol] | several | 3.6.3.4 | g.1013.peg.338 or g.1013.peg.1254 | -
Copper export via ATPase | ATP [cytosol] + Cu2+ [cytosol] + H2O [cytosol] -> ADP [cytosol] + Cu2+ [extracellular space] + H+ [cytosol] + phosphate [cytosol] | several | 3.6.3, 3.6.3.4 | g.1013.peg.338 or g.1013.peg.1254 | -
L-lysine reversible transport via proton symport | H+ [extracellular space] + L-lysinium(1+) [extracellular space] <-> H+ [cytosol] + L-lysinium(1+) [cytosol] | several | - | g.1013.peg.171 | -
L-lysine transport out via proton antiport (cytoplasm to extracellular) | H+ [extracellular space] + L-lysinium(1+) [cytosol] -> H+ [cytosol] + L-lysinium(1+) [extracellular space] | several | - | g.1013.peg.1086 or g.1013.peg.106 | -
magnesium transport via ABC system | ATP [cytosol] + H2O [cytosol] + magnesium [extracellular space] -> ADP [cytosol] + H+ [cytosol] + magnesium [cytosol] + phosphate [cytosol] | several | 3.6.3.2 | unknown gene | -
magnesium transport in/out via permease (no H+) | magnesium [cytosol] <-> magnesium [extracellular space] | several | - | g.1013.peg.15 or g.1013.peg.2703 | -
nitrite transport in via proton symport, irreversible | H+ [extracellular space] + Nitrite [extracellular space] -> H+ [cytosol] + Nitrite [cytosol] | several | - | 349968.3.peg.1603 | -
nitrate transport in via nitrite antiport | Nitrite [cytosol] + Nitrate [extracellular space] -> Nitrite [extracellular space] + Nitrate [cytosol] | several | - | - | -
propionate transporter, irreversible | propionate [cytosol] -> propionate [extracellular space] | several | - | - | -
propionate transport in via proton symport irreversible | H+ [extracellular space] + propionate [extracellular space] -> H+ [cytosol] + propionate [cytosol] | several | - | - | -
Propionate transport via proton symport reversible | H+ [cytosol] + propionate [cytosol] <-> H+ [extracellular space] + propionate [extracellular space] | several | - | - | -
D-ribose transport out via ABC system | ATP [cytosol] + H2O [cytosol] + D-ribose [cytosol] -> ADP [cytosol] + H+ [cytosol] + phosphate [cytosol] + D-ribose [extracellular space] | several | - | g.1013.peg.570 and (g.1013.peg.3583 or g.1013.peg.458 or g.1013.peg.770) and (g.1013.peg.231 or g.1013.peg.737) and (g.1013.peg.594 or g.1013.peg.3518 or g.1013.peg.629) | -
D-ribose transport via ABC system | ATP [cytosol] + H2O [cytosol] + D-ribose [extracellular space] -> ADP [cytosol] + H+ [cytosol] + phosphate [cytosol] + D-ribose [cytosol] | several | 3.6.3.17 | g.1013.peg.570 and (g.1013.peg.770 or g.1013.peg.3583 or g.1013.peg.458) and (g.1013.peg.231 or g.1013.peg.737) and (g.1013.peg.594 or g.1013.peg.3518 or g.1013.peg.629) | -